AGORA2 Escherichia coli DEC10F: Purine synthesis
Organism: Escherichia coli DEC10F
13 reactions and 12 genes.

reaction | equation | compartment | EC | gene rule | PMID
adenylsuccinate lyase | N6-(1,2-Dicarboxyethyl)-AMP <-> AMP + Fumarate | cytosol | 4.3.2.2 | - | -
adenylosuccinate lyase | (S)-2-[5-Amino-1-(5-phospho-D-ribosyl)imidazole-4-carboxamido]succinate <-> 5-Amino-1-(5-Phospho-D-ribosyl)imidazole-4-carboxamide + Fumarate | cytosol | 4.3.2.2 | - | -
Phosphoribosylaminoimidazolecarboxamide Formyltransferase | 10-Formyltetrahydrofolate + 5-Amino-1-(5-Phospho-D-ribosyl)imidazole-4-carboxamide <-> 5-Formamido-1-(5-phospho-D-ribosyl)imidazole-4-carboxamide + 5,6,7,8-Tetrahydrofolate | cytosol | 2.1.2.3 | 868185.3.5457_12.peg | -
IMP Cyclohydrolase | H2O + IMP <-> 5-Formamido-1-(5-phospho-D-ribosyl)imidazole-4-carboxamide | cytosol | 2.1.2.3, 3.5.4.10 | 868185.3.5457_12.peg | -
Glutamine Phosphoribosyldiphosphate Amidotransferase | L-glutamine + H2O + 5-Phospho-alpha-D-ribose 1-diphosphate -> L-glutamate + Diphosphate + 5-Phospho-beta-D-ribosylamine | cytosol | 2.4.2.14 | 868185.3.3524.peg | -
phosphoribosylglycinamide synthetase | ATP + Glycine + 5-Phospho-beta-D-ribosylamine -> ADP + N1-(5-Phospho-D-ribosyl)glycinamide + H+ + phosphate | cytosol | 6.3.4.13 | 868185.3.5456.peg | -
phosphoribosylglycinamide formyltransferase, irreversible | 10-Formyltetrahydrofolate + N1-(5-Phospho-D-ribosyl)glycinamide -> N2-Formyl-N1-(5-phospho-D-ribosyl)glycinamide + H+ + 5,6,7,8-Tetrahydrofolate | cytosol | 2.1.2.2 | 868185.3.2807_4.peg or 868185.3.3713_3.peg | -
Phosphoribosylformylglycinamidine Synthase | ATP + N2-Formyl-N1-(5-phospho-D-ribosyl)glycinamide + L-glutamine + H2O -> ADP + 2-(Formamido)-N1-(5-phospho-D-ribosyl)acetamidine + L-glutamate + H+ + phosphate | cytosol | 6.3.5.3 | 868185.3.3776_5_6.peg or 868185.3.3776_5_6.peg | -
phosphoribosylaminoimidazole synthase | ATP + 2-(Formamido)-N1-(5-phospho-D-ribosyl)acetamidine -> ADP + 5-amino-1-(5-phospho-D-ribosyl)imidazole + 2 H+ + phosphate | cytosol | 6.3.3.1 | 868185.3.3712_8.peg | -
Phosphoribosylaminoimidazole carboxylase | 5-amino-1-(5-phospho-D-ribosyl)imidazole + ATP + Bicarbonate -> 5-amino-1-(5-phospho-D-ribosyl)imidazole-4-carboxylate + ADP + H+ + phosphate | cytosol | 4.1.1.21 | 868185.3.1009_9.peg | -
phosphoribosylaminoimidazolesuccinocarboxamide synthase | 5-amino-1-(5-phospho-D-ribosyl)imidazole-4-carboxylate + L-aspartate + ATP -> (S)-2-[5-Amino-1-(5-phospho-D-ribosyl)imidazole-4-carboxamido]succinate + ADP + H+ + phosphate | cytosol | 6.3.2.6 | 868185.3.3687_10.peg | -
GAR transformylase-T | ATP + Formate + N1-(5-Phospho-D-ribosyl)glycinamide -> ADP + N2-Formyl-N1-(5-phospho-D-ribosyl)glycinamide + H+ + phosphate | cytosol | 2.1.2.- | WP_000173494.1 or BD14_RS14180 | -
Insosine Kinase | ATP + Inosine -> ADP + H+ + IMP | cytosol | 2.7.1.73 | BD14_RS22715 | -

Genes: 868185.3.5457_12.peg, 868185.3.1009_9.peg, 868185.3.2807_4.peg, 868185.3.3713_3.peg, WP_000173494.1, BD14_RS14180, 868185.3.3524.peg, BD14_RS22715, 868185.3.5456.peg, 868185.3.3712_8.peg, 868185.3.3687_10.peg, 868185.3.3776_5_6.peg